One subsystem of AGORA2 Salmonella enterica subsp enterica serovar Typhimurium str STm4, a genome-scale metabolic model of Salmonella enterica subsp enterica serovar Typhimurium str STm4, version 2.01: 203 reactions and 69 genes (part 2 of 2).

104. isotetradecanoyl-glycerol-3-phosphate O-acyltransferase, EC 2.3.1.15
   Glycerol 3-phosphate + H+ + fa1coa,Iso-C14:0 CoA Isotetradecanoyl-CoA -> 1-isotetradecanoyl-sn-glycerol 3-phosphate (12-methyl-tridecanoyl, iso-C14) + CoA  (cytosol)
   Genes: (WP_001272784.1 or B574_RS35850) or (B574_RS30970 and B574_RS50925)

105. isotetradecanoyl-1-acylglycerol-3-phosphate O-acyltransferase, EC 2.3.1.51
   1-isotetradecanoyl-sn-glycerol 3-phosphate (12-methyl-tridecanoyl, iso-C14) + fa1coa,Iso-C14:0 CoA Isotetradecanoyl-CoA -> CoA + H+ + 1,2-diisotetradecanoyl-sn-glycerol 3-phosphate (12-methyl-tridecanoyl, iso-C14)  (cytosol)
   Genes: WP_000965730.1 or B574_RS50755

106. isotetradecanoyl-phosphatidate cytidylyltransferase, EC 2.7.7.41
   CTP + H+ + 1,2-diisotetradecanoyl-sn-glycerol 3-phosphate (12-methyl-tridecanoyl, iso-C14) -> CDP-1,2-diisotetradecanoylglycerol (12-methyl-tridecanoyl, iso-C14) + Diphosphate  (cytosol)
   Genes: WP_000922422.1 or B574_RS37975

107. isotetradecanoyl-CDPdiacylglycerolsn-glycerol-3-phosphate 3-phosphatidyltransferase, EC 2.7.8.5
   CDP-1,2-diisotetradecanoylglycerol (12-methyl-tridecanoyl, iso-C14) + Glycerol 3-phosphate -> CMP + H+ + Phosphatidylglycerophosphate (12-methyltridecanoyl, iso-C14)  (cytosol)
   Genes: WP_001160192.1 or B574_RS29175

108. isotetradecanoyl-Phosphatidylglycerophosphate phosphohydrolase, EC 3.1.3.27
   H2O + Phosphatidylglycerophosphate (12-methyltridecanoyl, iso-C14) -> Phosphatidylglycerol (12-methyltridecanoyl, iso-C14) + phosphate  (cytosol)
   Genes: (B574_RS40050 or WP_000154063.1) or (WP_000948651.1 or B574_RS42220)

109. isotetradecanoyl-CDPdiacylglycerol-serine O-phosphatidyltransferase, EC 2.7.8.8
   CDP-1,2-diisotetradecanoylglycerol (12-methyl-tridecanoyl, iso-C14) + L-serine -> CMP + H+ + Phosphatidylserine (12-methyl-tridecanoyl, iso-C14)  (cytosol)
   Genes: B574_RS31950

110. isotetradecanoyl-phosphatidylserine decarboxylase, EC 4.1.1.65
   H+ + Phosphatidylserine (12-methyl-tridecanoyl, iso-C14) -> CO2 + Phosphatidylethanolamine (12-methyl-tridecanoyl, iso-C14)  (cytosol)
   Genes: B574_RS36395

111. isopentadecanoyl-glycerol-3-phosphate O-acyltransferase, EC 2.3.1.15
   Glycerol 3-phosphate + H+ + fa3coa,Iso-C15:0 CoA Isopentadecanoyl-CoA -> 1-isopentadecanoyl-sn-glycerol 3-phosphate (13-methyl-tetradecanoyl, iso-C15) + CoA  (cytosol)
   Genes: (WP_001272784.1 or B574_RS35850) or (B574_RS50925 and B574_RS30970)

112. isopentadecanoyl-1-acylglycerol-3-phosphate O-acyltransferase, EC 2.3.1.51
   1-isopentadecanoyl-sn-glycerol 3-phosphate (13-methyl-tetradecanoyl, iso-C15) + fa3coa,Iso-C15:0 CoA Isopentadecanoyl-CoA -> CoA + H+ + 1,2-diisopentadecanoyl-sn-glycerol 3-phosphate (13-methyl-tetradecanoyl, iso-C15)  (cytosol)
   Genes: WP_000965730.1 or B574_RS50755

113. isopentadecanoyl-phosphatidate cytidylyltransferase, EC 2.7.7.41
   CTP + H+ + 1,2-diisopentadecanoyl-sn-glycerol 3-phosphate (13-methyl-tetradecanoyl, iso-C15) -> CDP-1,2-diisopentadecanoylglycerol (13-methyl-tetradecanoyl, iso-C15) + Diphosphate  (cytosol)
   Genes: B574_RS37975 or WP_000922422.1

114. isopentadecanoyl-CDPdiacylglycerolsn-glycerol-3-phosphate 3-phosphatidyltransferase, EC 2.7.8.5
   CDP-1,2-diisopentadecanoylglycerol (13-methyl-tetradecanoyl, iso-C15) + Glycerol 3-phosphate -> CMP + H+ + Phosphatidylglycerophosphate (13-methyltetradecanoyl, iso-C15)  (cytosol)
   Genes: B574_RS29175 or WP_001160192.1

115. isopentadecanoyl-Phosphatidylglycerophosphate phosphohydrolase, EC 3.1.3.27
   H2O + Phosphatidylglycerophosphate (13-methyltetradecanoyl, iso-C15) -> Phosphatidylglycerol (13-methyltetradecanoyl, iso-C15) + phosphate  (cytosol)
   Genes: (B574_RS40050 or WP_000154063.1) or (WP_000948651.1 or B574_RS42220)

116. isopentadecanoyl-CDPdiacylglycerol-serine O-phosphatidyltransferase, EC 2.7.8.8
   CDP-1,2-diisopentadecanoylglycerol (13-methyl-tetradecanoyl, iso-C15) + L-serine -> CMP + H+ + Phosphatidylserine (13-methyl-tetradecanoyl, iso-C15)  (cytosol)
   Genes: B574_RS31950

117. isopentadecanoyl-phosphatidylserine decarboxylase, EC 4.1.1.65
   H+ + Phosphatidylserine (13-methyl-tetradecanoyl, iso-C15) -> CO2 + Phosphatidylethanolamine (13-methyl-tetradecanoyl, iso-C15)  (cytosol)
   Genes: B574_RS36395

118. isohexadecanoyl-glycerol-3-phosphate O-acyltransferase, EC 2.3.1.15
   Glycerol 3-phosphate + H+ + fa6coa,Iso-C16:0 CoA Isohexadecanoyl-CoA -> 1-isohexadecanoyl-sn-glycerol 3-phosphate (14-methyl-pentadecanoyl, iso-C16) + CoA  (cytosol)
   Genes: (WP_001272784.1 or B574_RS35850) or (B574_RS30970 and B574_RS50925)

119. isohexadecanoyl-1-acylglycerol-3-phosphate O-acyltransferase, EC 2.3.1.51
   1-isohexadecanoyl-sn-glycerol 3-phosphate (14-methyl-pentadecanoyl, iso-C16) + fa6coa,Iso-C16:0 CoA Isohexadecanoyl-CoA -> CoA + H+ + 1,2-diisohexadecanoyl-sn-glycerol 3-phosphate (14-methyl-pentadecanoyl, iso-C16)  (cytosol)
   Genes: WP_000965730.1 or B574_RS50755

120. isohexadecanoyl-phosphatidate cytidylyltransferase, EC 2.7.7.41
   CTP + H+ + 1,2-diisohexadecanoyl-sn-glycerol 3-phosphate (14-methyl-pentadecanoyl, iso-C16) -> CDP-1,2-diisohexadecanoylglycerol (14-methyl-pentadecanoyl, iso-C16) + Diphosphate  (cytosol)
   Genes: WP_000922422.1 or B574_RS37975

121. isohexadecanoyl-CDPdiacylglycerolsn-glycerol-3-phosphate 3-phosphatidyltransferase, EC 2.7.8.5
   CDP-1,2-diisohexadecanoylglycerol (14-methyl-pentadecanoyl, iso-C16) + Glycerol 3-phosphate -> CMP + H+ + Phosphatidylglycerophosphate (14-methylpentadecanoyl, iso-C16)  (cytosol)
   Genes: WP_001160192.1 or B574_RS29175

122. isohexadecanoyl-Phosphatidylglycerophosphate phosphohydrolase, EC 3.1.3.27
   H2O + Phosphatidylglycerophosphate (14-methylpentadecanoyl, iso-C16) -> Phosphatidylglycerol (14-methylpentadecanoyl, iso-C16) + phosphate  (cytosol)
   Genes: (WP_000154063.1 or B574_RS40050) or (B574_RS42220 or WP_000948651.1)

123. isohexadecanoyl-CDPdiacylglycerol-serine O-phosphatidyltransferase, EC 2.7.8.8
   CDP-1,2-diisohexadecanoylglycerol (14-methyl-pentadecanoyl, iso-C16) + L-serine -> CMP + H+ + Phosphatidylserine (14-methyl-pentadecanoyl, iso-C16)  (cytosol)
   Genes: B574_RS31950

124. isohexadecanoyl-phosphatidylserine decarboxylase, EC 4.1.1.65
   H+ + Phosphatidylserine (14-methyl-pentadecanoyl, iso-C16) -> CO2 + Phosphatidylethanolamine (14-methyl-pentadecanoyl, iso-C16)  (cytosol)
   Genes: B574_RS36395

125. isoheptadecanoyl-glycerol-3-phosphate O-acyltransferase, EC 2.3.1.15
   Glycerol 3-phosphate + fa11coa, Iso-C17:0 CoA Isoheptadecanoyl-CoA -> 1-isoheptadecanoyl-sn-glycerol 3-phosphate (15-methyl-hexadecanoyl, iso-C17) + CoA  (cytosol)
   Genes: (WP_001272784.1 or B574_RS35850) or (B574_RS30970 and B574_RS50925)

126. isoheptadecanoyl-1-acylglycerol-3-phosphate O-acyltransferase, EC 2.3.1.51
   1-isoheptadecanoyl-sn-glycerol 3-phosphate (15-methyl-hexadecanoyl, iso-C17) + fa11coa, Iso-C17:0 CoA Isoheptadecanoyl-CoA -> CoA + 1,2-diisoheptadecanoyl-sn-glycerol 3-phosphate (15-methyl-hexadecanoyl, iso-C17)  (cytosol)
   Genes: WP_000965730.1 or B574_RS50755

127. isoheptadecanoyl-phosphatidate cytidylyltransferase, EC 2.7.7.41
   CTP + H+ + 1,2-diisoheptadecanoyl-sn-glycerol 3-phosphate (15-methyl-hexadecanoyl, iso-C17) -> CDP-1,2-diisoheptadecanoylglycerol (15-methyl-hexadecanoyl, iso-C17) + Diphosphate  (cytosol)
   Genes: WP_000922422.1 or B574_RS37975

128. isoheptadecanoyl-CDPdiacylglycerolsn-glycerol-3-phosphate 3-phosphatidyltransferase, EC 2.7.8.5
   CDP-1,2-diisoheptadecanoylglycerol (15-methyl-hexadecanoyl, iso-C17) + Glycerol 3-phosphate -> CMP + H+ + Phosphatidylglycerophosphate (15-methyl-hexadecanoyl, iso-C17)  (cytosol)
   Genes: B574_RS29175 or WP_001160192.1

129. isoheptadecanoyl-Phosphatidylglycerophosphate phosphohydrolase, EC 3.1.3.27
   H2O + Phosphatidylglycerophosphate (15-methyl-hexadecanoyl, iso-C17) -> Phosphatidylglycerol (15-methyl-hexadecanoyl, iso-C17) + phosphate  (cytosol)
   Genes: (WP_000154063.1 or B574_RS40050) or (B574_RS42220 or WP_000948651.1)

130. isoheptadecanoyl-CDPdiacylglycerol-serine O-phosphatidyltransferase, EC 2.7.8.8
   CDP-1,2-diisoheptadecanoylglycerol (15-methyl-hexadecanoyl, iso-C17) + L-serine -> CMP + H+ + Phosphatidylserine (15-methyl-hexadecanoyl, iso-C17)  (cytosol)
   Genes: B574_RS31950

131. isoheptadecanoyl-phosphatidylserine decarboxylase, EC 4.1.1.65
   H+ + Phosphatidylserine (15-methyl-hexadecanoyl, iso-C17) -> CO2 + Phosphatidylethanolamine (15-methyl-hexadecanoyl, iso-C17)  (cytosol)
   Genes: B574_RS36395

132. Glycerol-3-Phosphate Dehydrogenase (NAD), EC 1.1.1.94
   Glycerol 3-phosphate + NAD+ <-> Dihydroxyacetone phosphate + H+ + NADH  (cytosol)
   Genes: B574_RS34515 or B574_RS34515

133. Alkaline Phosphatase, EC 3.1.3.1
   Dihydroxyacetone phosphate + H2O -> glycerone + phosphate  (cytosol)
   Genes: WP_000174970.1 or (WP_010988986.1 or WP_000985572.1 or WP_000217910.1)

134. Acyl-CoA:glycerone-phosphate O-acyltransferase
   Acyl coenzyme A + Dihydroxyacetone phosphate <-> 1-acylglycerone 3-phosphate(2-) + CoA + H+  (cytosol)
   Genes: WP_001122767.1 or B574_RS35590

135. glycerol-3-phosphate dehydrogenase (NADP), EC 1.1.1.94
   Glycerol 3-phosphate + NADP+ -> Dihydroxyacetone phosphate + H+ + NADPH  (cytosol)
   Genes: B574_RS34515 or B574_RS34515

136. glycerol-3-phosphate dehydrogenase (ubiquinone-8), EC 1.1.99.5
   Glycerol 3-phosphate + Ubiquinone-8 -> Dihydroxyacetone phosphate + Ubiquinol-8  (cytosol)
   Genes: WP_000448179.1

137. glycerol-3-phosphate dehydrogenase (menaquinone-8), EC 1.1.99.5
   Glycerol 3-phosphate + Menaquinone 8 -> Dihydroxyacetone phosphate + Menaquinol 8  (cytosol)
   Genes: B574_RS35340 or ((B574_RS46940 or WP_000667146.1) and B574_RS46945)

138. glycerol-3-phosphate dehydrogenase (demethylmenaquinone-8), EC 1.1.99.5
   2-Demethylmenaquinone 8 + Glycerol 3-phosphate -> 2-Demethylmenaquinol 8 + Dihydroxyacetone phosphate  (cytosol)
   Genes: B574_RS35340 or ((B574_RS46940 or WP_000667146.1) and B574_RS46945)

139. glycerol 3 phosphate dehydrogenase FAD irreversible
   FAD + Glycerol 3-phosphate -> Dihydroxyacetone phosphate + FADH2  (cytosol)
   Genes: (WP_000667146.1 or B574_RS46940) or B574_RS35340 or B574_RS46945 or WP_000448179.1

140. Phosphatidylserine syntase (n-C14:0), EC 2.7.8.8
   CDP-1,2-ditetradecanoylglycerol + L-serine -> CMP + H+ + phosphatidylserine (ditetradecanoyl, n-C14:0)  (cytosol)
   Genes: B574_RS31950

141. Phosphatidylserine decarboxylase (n-C14:0), EC 4.1.1.65
   H+ + phosphatidylserine (ditetradecanoyl, n-C14:0) -> CO2 + phosphatidylethanolamine (ditetradecanoyl, n-C14:0)  (cytosol)
   Genes: B574_RS36395

142. N-Acyl-L-amino-acid amidohydrolase
   N-Acyl-L-amino acid + H2O <-> R total + H+ + L-2-Amino acid  (cytosol)
   Genes: WP_001277825.1

143. 6-carboxyhexanoate-CoA ligase, EC 6.2.1.14
   ATP + CoA + Pimelate -> AMP + Pimeloyl-CoA + Diphosphate  (cytosol)

144. diacylglycerol kinase (n-C12:0), EC 2.7.1.107
   1,2-Diacyl-sn-glycerol (didodecanoyl, n-C12:0) + ATP -> ADP + H+ + 1,2-didodecanoyl-sn-glycerol 3-phosphate  (cytosol)
   Genes: B574_RS35855 or WP_000002902.1

145. diacylglycerol kinase (n-C14:0), EC 2.7.1.107
   1,2-Diacyl-sn-glycerol (ditetradecanoyl, n-C14:0) + ATP -> ADP + H+ + 1,2-ditetradecanoyl-sn-glycerol 3-phosphate  (cytosol)
   Genes: B574_RS35855 or WP_000002902.1

146. diacylglycerol kinase (n-C14:1), EC 2.7.1.107
   1,2-Diacyl-sn-glycerol (ditetradec-7-enoyl, n-C14:1) + ATP -> ADP + H+ + 1,2-ditetradec-7-enoyl-sn-glycerol 3-phosphate  (cytosol)
   Genes: WP_000002902.1 or B574_RS35855

147. diacylglycerol kinase (n-C16:0), EC 2.7.1.107
   1,2-Diacyl-sn-glycerol (dihexadecanoyl, n-C16:0) + ATP -> ADP + H+ + 1,2-dihexadecanoyl-sn-glycerol 3-phosphate  (cytosol)
   Genes: WP_000002902.1 or B574_RS35855

148. diacylglycerol kinase (n-C16:1), EC 2.7.1.107
   1,2-Diacyl-sn-glycerol (dihexadec-9-enoyl, n-C16:1) + ATP -> ADP + H+ + 1,2-dihexadec-9-enoyl-sn-glycerol 3-phosphate  (cytosol)
   Genes: WP_000002902.1 or B574_RS35855

149. diacylglycerol kinase (n-C18:0), EC 2.7.1.107
   1,2-Diacyl-sn-glycerol (dioctadecanoyl, n-C18:0) + ATP -> ADP + H+ + 1,2-dioctadecanoyl-sn-glycerol 3-phosphate  (cytosol)
   Genes: B574_RS35855 or WP_000002902.1

150. diacylglycerol kinase (n-C18:1), EC 2.7.1.107
   1,2-Diacyl-sn-glycerol (dioctadec-11-enoyl, n-C18:1) + ATP -> ADP + H+ + 1,2-dioctadec-11-enoyl-sn-glycerol 3-phosphate  (cytosol)
   Genes: WP_000002902.1 or B574_RS35855

151. Ethanolamine-Phosphate Cytidylyltransferase, EC 2.7.7.14
   (2-Aminoethyl)phosphonate + CTP + H+ -> CMP-2-aminoethylphosphonate + Diphosphate  (cytosol)
   Genes: B574_RS41155

152. Glycerophosphodiester Phosphodiesterase (Glycerophosphocholine), EC 3.1.4.2, 3.1.4.46
   sn-Glycero-3-phosphocholine + H2O -> Choline + Glycerol 3-phosphate + H+  (cytosol)
   Genes: (WP_000073548.1 or WP_000858952.1 or B574_RS35210) or B574_RS46955

153. Choline dehydrogenase (NADP)
   Choline + NADP+ <-> betaine aldehyde + H+ + NADPH  (cytosol)
   Genes: B574_RS37035 or B574_RS42030 or WP_000864924.1 or B574_RS42940 or WP_000152563.1 or WP_001058724.1

154. Phosphatidylcholine:Sterol O-Acyltransferase, EC 2.3.1.43
   cholesterol + Phosphatidylcholine -> lysophosphatidylcholine + cholesterol ester  (cytosol)
   Genes: WP_000118953.1 or B574_RS49585

155. Lysolecithin 2,3-acylmutase
   2-Acyl-Sn-Glycero-3-Phosphocholine <-> lysophosphatidylcholine  (cytosol)
   Genes: B574_RS51350 or WP_000071169.1

156. anteisoheptadecanoyl-Diacylglycerol kinase, EC 2.7.1.107
   1,2-Dianteisoheptadecanoyl-sn-glycerol + ATP -> ADP + H+ + 1,2-dianteisoheptadecanoyl-sn-glycerol 3-phosphate (14-methyl-hexadecanoyl, anteiso-C17)  (cytosol)
   Genes: B574_RS35855 or WP_000002902.1

157. anteisopentadecanoyl-Diacylglycerol kinase, EC 2.7.1.107
   1,2-Dianteisopentadecanoyl-sn-glycerol + ATP -> ADP + H+ + 1,2-dianteisopentadecanoyl-sn-glycerol 3-phosphate (12-methyl-tetradecanoyl, anteiso-C15)  (cytosol)
   Genes: WP_000002902.1 or B574_RS35855

158. isoheptadecanoyl-Diacylglycerol kinase, EC 2.7.1.107
   1,2-Diisoheptadecanoyl-sn-glycerol + ATP -> ADP + H+ + 1,2-diisoheptadecanoyl-sn-glycerol 3-phosphate (15-methyl-hexadecanoyl, iso-C17)  (cytosol)
   Genes: WP_000002902.1 or B574_RS35855

159. isohexadecanoyl-Diacylglycerol kinase, EC 2.7.1.107
   1,2-Diisohexadecanoyl-sn-glycerol + ATP -> ADP + H+ + 1,2-diisohexadecanoyl-sn-glycerol 3-phosphate (14-methyl-pentadecanoyl, iso-C16)  (cytosol)
   Genes: B574_RS35855 or WP_000002902.1

160. isopentadecanoyl-Diacylglycerol kinase, EC 2.7.1.107
   1,2-Diisopentadecanoyl-sn-glycerol + ATP -> ADP + H+ + 1,2-diisopentadecanoyl-sn-glycerol 3-phosphate (13-methyl-tetradecanoyl, iso-C15)  (cytosol)
   Genes: B574_RS35855 or WP_000002902.1

161. isotetradecanoyl-Diacylglycerol kinase, EC 2.7.1.107
   1,2-Diisotetradecanoyl-sn-glycerol + ATP -> ADP + H+ + 1,2-diisotetradecanoyl-sn-glycerol 3-phosphate (12-methyl-tridecanoyl, iso-C14)  (cytosol)
   Genes: WP_000002902.1 or B574_RS35855

162. Lysophospholipase L1 (2-acylglycerophosphoethanolamine, n-C12:0), EC 3.1.1.5
   1-Acyl-sn-glycero-3-phosphoethanolamine (n-C12:0) + H2O -> laurate + sn-Glycero-3-phosphoethanolamine + H+  (cytosol)
   Genes: B574_RS47315 or WP_000487685.1

163. Glycerophosphodiester phosphodiesterase (Glycerophosphoethanolamine), EC 3.1.4.46
   sn-Glycero-3-phosphoethanolamine + H2O -> Ethanolamine + Glycerol 3-phosphate + H+  (cytosol)
   Genes: (WP_000073548.1 or WP_000858952.1 or B574_RS35210) or B574_RS46955

164. Lysophospholipase L1 (2-acylglycerophosphoethanolamine, n-C14:0), EC 3.1.1.5
   1-Acyl-sn-glycero-3-phosphoethanolamine (n-C14:0) + H2O -> sn-Glycero-3-phosphoethanolamine + H+ + tetradecanoate (n-C14:0)  (cytosol)
   Genes: B574_RS47315 or WP_000487685.1

165. Lysophospholipase L1 (2-acylglycerophosphoethanolamine, n-C14:1), EC 3.1.1.5
   1-Acyl-sn-glycero-3-phosphoethanolamine (n-C14:1) + H2O -> sn-Glycero-3-phosphoethanolamine + H+ + tetradecenoate (n-C14:1)  (cytosol)
   Genes: B574_RS47315 or WP_000487685.1

166. Lysophospholipase L1 (2-acylglycerophosphoethanolamine, n-C16:0), EC 3.1.1.5
   1-Acyl-sn-glycero-3-phosphoethanolamine (n-C16:0) + H2O -> sn-Glycero-3-phosphoethanolamine + H+ + Hexadecanoate (n-C16:0)  (cytosol)
   Genes: WP_000487685.1 or B574_RS47315

167. Lysophospholipase L1 (2-acylglycerophosphoethanolamine, n-C16:1), EC 3.1.1.5
   1-Acyl-sn-glycero-3-phosphoethanolamine (n-C16:1) + H2O -> sn-Glycero-3-phosphoethanolamine + H+ + Hexadecenoate (n-C16:1)  (cytosol)
   Genes: WP_000487685.1 or B574_RS47315

168. Lysophospholipase L1 (2-acylglycerophosphoethanolamine, n-C18:0), EC 3.1.1.5
   1-Acyl-sn-glycero-3-phosphoethanolamine (n-C18:0) + H2O -> sn-Glycero-3-phosphoethanolamine + H+ + octadecanoate (n-C18:0)  (cytosol)
   Genes: B574_RS47315 or WP_000487685.1

169. Lysophospholipase L1 (2-acylglycerophosphoethanolamine, n-C18:1), EC 3.1.1.5
   1-Acyl-sn-glycero-3-phosphoethanolamine (n-C18:1) + H2O -> sn-Glycero-3-phosphoethanolamine + H+ + octadecenoate (n-C18:1)  (cytosol)
   Genes: B574_RS47315 or WP_000487685.1

170. Lysophospholipase L1 (2-acylglycerophosphoglycerol, n-C12:0), EC 3.1.1.5
   1-Acyl-sn-glycero-3-phosphoglycerol (n-C12:0) + H2O -> laurate + Glycerophosphoglycerol + H+  (cytosol)
   Genes: B574_RS47315 or WP_000487685.1

171. Glycerophosphodiester phosphodiesterase (Glycerophosphoglycerol), EC 3.1.4.46
   Glycerophosphoglycerol + H2O -> Glycerol 3-phosphate + Glycerol + H+  (cytosol)
   Genes: (B574_RS35210 or WP_000073548.1 or WP_000858952.1) or B574_RS46955

172. Lysophospholipase L1 (2-acylglycerophosphoglycerol, n-C14:0), EC 3.1.1.5
   1-Acyl-sn-glycero-3-phosphoglycerol (n-C14:0) + H2O -> Glycerophosphoglycerol + H+ + tetradecanoate (n-C14:0)  (cytosol)
   Genes: B574_RS47315 or WP_000487685.1

173. Lysophospholipase L1 (2-acylglycerophosphoglycerol, n-C14:1), EC 3.1.1.5
   1-Acyl-sn-glycero-3-phosphoglycerol (n-C14:1) + H2O -> Glycerophosphoglycerol + H+ + tetradecenoate (n-C14:1)  (cytosol)
   Genes: B574_RS47315 or WP_000487685.1

174. Lysophospholipase L1 (2-acylglycerophosphoglycerol, n-C16:0), EC 3.1.1.5
   1-Acyl-sn-glycero-3-phosphoglycerol (n-C16:0) + H2O -> Glycerophosphoglycerol + H+ + Hexadecanoate (n-C16:0)  (cytosol)
   Genes: B574_RS47315 or WP_000487685.1

175. Lysophospholipase L1 (2-acylglycerophosphoglycerol, n-C16:1), EC 3.1.1.5
   1-Acyl-sn-glycero-3-phosphoglycerol (n-C16:1) + H2O -> Glycerophosphoglycerol + H+ + Hexadecenoate (n-C16:1)  (cytosol)
   Genes: WP_000487685.1 or B574_RS47315

176. Lysophospholipase L1 (2-acylglycerophosphoglycerol, n-C18:0), EC 3.1.1.5
   1-Acyl-sn-glycero-3-phosphoglycerol (n-C18:0) + H2O -> Glycerophosphoglycerol + H+ + octadecanoate (n-C18:0)  (cytosol)
   Genes: B574_RS47315 or WP_000487685.1

177. Lysophospholipase L1 (2-acylglycerophosphoglycerol, n-C18:1), EC 3.1.1.5
   1-Acyl-sn-glycero-3-phosphoglycerol (n-C18:1) + H2O -> Glycerophosphoglycerol + H+ + octadecenoate (n-C18:1)  (cytosol)
   Genes: B574_RS47315 or WP_000487685.1

178. Lysophospholipase L2 (2-acylglycerophosphotidate, n-C12:0), EC 3.1.1.5
   2-dodecanoyl-sn-glycerol 3-phosphate + H2O -> laurate + Glycerol 3-phosphate + 2 H+  (cytosol)
   Genes: WP_000487685.1 or B574_RS47315

179. Lysophospholipase L2 (2-acylglycerophosphotidate, n-C14:0), EC 3.1.1.5
   2-tetradecanoyl-sn-glycerol 3-phosphate + H2O -> Glycerol 3-phosphate + 2 H+ + tetradecanoate (n-C14:0)  (cytosol)
   Genes: B574_RS47315 or WP_000487685.1

180. Lysophospholipase L2 (2-acylglycerophosphotidate, n-C14:1), EC 3.1.1.5
   2-tetradec-7-enoyl-sn-glycerol 3-phosphate + H2O -> Glycerol 3-phosphate + 2 H+ + tetradecenoate (n-C14:1)  (cytosol)
   Genes: WP_000487685.1 or B574_RS47315

181. Lysophospholipase L2 (2-acylglycerophosphotidate, n-C16:0), EC 3.1.1.5
   2-hexadecanoyl-sn-glycerol 3-phosphate + H2O -> Glycerol 3-phosphate + 2 H+ + Hexadecanoate (n-C16:0)  (cytosol)
   Genes: B574_RS47315 or WP_000487685.1

182. Lysophospholipase L2 (2-acylglycerophosphotidate, n-C16:1), EC 3.1.1.5
   2-hexadec-9-enoyl-sn-glycerol 3-phosphate + H2O -> Glycerol 3-phosphate + 2 H+ + Hexadecenoate (n-C16:1)  (cytosol)
   Genes: WP_000487685.1 or B574_RS47315

183. Lysophospholipase L2 (2-acylglycerophosphotidate, n-C18:0), EC 3.1.1.5
   2-octadecanoyl-sn-glycerol 3-phosphate + H2O -> Glycerol 3-phosphate + 2 H+ + octadecanoate (n-C18:0)  (cytosol)
   Genes: B574_RS47315 or WP_000487685.1

184. Lysophospholipase L2 (2-acylglycerophosphotidate, n-C18:1), EC 3.1.1.5
   2-octadec-11-enoyl-sn-glycerol 3-phosphate + H2O -> Glycerol 3-phosphate + 2 H+ + octadecenoate (n-C18:1)  (cytosol)
   Genes: WP_000487685.1 or B574_RS47315

185. Lysophospholipase L2 (2-acylglycerophosphoethanolamine, n-C12:0), EC 3.1.1.5
   2-Acyl-sn-glycero-3-phosphoethanolamine (n-C12:0) + H2O -> laurate + sn-Glycero-3-phosphoethanolamine + H+  (cytosol)
   Genes: B574_RS47315 or WP_000487685.1

186. Lysophospholipase L2 (2-acylglycerophosphoethanolamine, n-C14:0), EC 3.1.1.5
   2-Acyl-sn-glycero-3-phosphoethanolamine (n-C14:0) + H2O -> sn-Glycero-3-phosphoethanolamine + H+ + tetradecanoate (n-C14:0)  (cytosol)
   Genes: B574_RS47315 or WP_000487685.1

187. Lysophospholipase L2 (2-acylglycerophosphoethanolamine, n-C14:1), EC 3.1.1.5
   2-Acyl-sn-glycero-3-phosphoethanolamine (n-C14:1) + H2O -> sn-Glycero-3-phosphoethanolamine + H+ + tetradecenoate (n-C14:1)  (cytosol)
   Genes: WP_000487685.1 or B574_RS47315

188. Lysophospholipase L2 (2-acylglycerophosphoethanolamine, n-C16:0), EC 3.1.1.5
   2-Acyl-sn-glycero-3-phosphoethanolamine (n-C16:0) + H2O -> sn-Glycero-3-phosphoethanolamine + H+ + Hexadecanoate (n-C16:0)  (cytosol)
   Genes: B574_RS47315 or WP_000487685.1

189. Lysophospholipase L2 (2-acylglycerophosphoethanolamine, n-C16:1), EC 3.1.1.5
   2-Acyl-sn-glycero-3-phosphoethanolamine (n-C16:1) + H2O -> sn-Glycero-3-phosphoethanolamine + H+ + Hexadecenoate (n-C16:1)  (cytosol)
   Genes: B574_RS47315 or WP_000487685.1

190. Lysophospholipase L2 (2-acylglycerophosphoethanolamine, n-C18:0), EC 3.1.1.5
   2-Acyl-sn-glycero-3-phosphoethanolamine (n-C18:0) + H2O -> sn-Glycero-3-phosphoethanolamine + H+ + octadecanoate (n-C18:0)  (cytosol)
   Genes: B574_RS47315 or WP_000487685.1

191. Lysophospholipase L2 (2-acylglycerophosphoethanolamine, n-C18:1), EC 3.1.1.5
   2-Acyl-sn-glycero-3-phosphoethanolamine (n-C18:1) + H2O -> sn-Glycero-3-phosphoethanolamine + H+ + octadecenoate (n-C18:1)  (cytosol)
   Genes: B574_RS47315 or WP_000487685.1

192. Lysophospholipase L2 (2-acylglycerophosphoglycerol, n-C12:0), EC 3.1.1.5
   2-Acyl-sn-glycero-3-phosphoglycerol (n-C12:0) + H2O -> laurate + Glycerophosphoglycerol + H+  (cytosol)
   Genes: B574_RS47315 or WP_000487685.1

193. Lysophospholipase L2 (2-acylglycerophosphoglycerol, n-C14:0), EC 3.1.1.5
   2-Acyl-sn-glycero-3-phosphoglycerol (n-C14:0) + H2O -> Glycerophosphoglycerol + H+ + tetradecanoate (n-C14:0)  (cytosol)
   Genes: B574_RS47315 or WP_000487685.1

194. Lysophospholipase L2 (2-acylglycerophosphoglycerol, n-C14:1), EC 3.1.1.5
   2-Acyl-sn-glycero-3-phosphoglycerol (n-C14:1) + H2O -> Glycerophosphoglycerol + H+ + tetradecenoate (n-C14:1)  (cytosol)
   Genes: WP_000487685.1 or B574_RS47315

195. Lysophospholipase L2 (2-acylglycerophosphoglycerol, n-C16:0), EC 3.1.1.5
   2-Acyl-sn-glycero-3-phosphoglycerol (n-C16:0) + H2O -> Glycerophosphoglycerol + H+ + Hexadecanoate (n-C16:0)  (cytosol)
   Genes: WP_000487685.1 or B574_RS47315

196. Lysophospholipase L2 (2-acylglycerophosphoglycerol, n-C16:1), EC 3.1.1.5
   2-Acyl-sn-glycero-3-phosphoglycerol (n-C16:1) + H2O -> Glycerophosphoglycerol + H+ + Hexadecenoate (n-C16:1)  (cytosol)
   Genes: B574_RS47315 or WP_000487685.1

197. Lysophospholipase L2 (2-acylglycerophosphoglycerol, n-C18:0), EC 3.1.1.5
   2-Acyl-sn-glycero-3-phosphoglycerol (n-C18:0) + H2O -> Glycerophosphoglycerol + H+ + octadecanoate (n-C18:0)  (cytosol)
   Genes: B574_RS47315 or WP_000487685.1

198. Lysophospholipase L2 (2-acylglycerophosphoglycerol, n-C18:1), EC 3.1.1.5
   2-Acyl-sn-glycero-3-phosphoglycerol (n-C18:1) + H2O -> Glycerophosphoglycerol + H+ + octadecenoate (n-C18:1)  (cytosol)
   Genes: B574_RS47315 or WP_000487685.1

199. Serine-phosphoethanolamine ethanolaminephosphohydrolase
   H2O + Serine phosphoethanolamine <-> O-phosphonatoethanaminium(1-) + H+ + L-serine  (cytosol)
   Genes: B574_RS50805

200. Phosphoethanolamine Cytidyltransferase, EC 2.7.7.14
   CTP + O-phosphonatoethanaminium(1-) + H+ -> CDP-ethanolamine(1-) + Diphosphate  (cytosol)
   Genes: B574_RS41155

201. Alkyl Acylglycerol Phosphoethanolamine Transferase
   1-alkyl 2-acylglycerol + CDP-ethanolamine(1-) + H+ -> 1-alkyl 2-acylglycerol 3-phosphoethanolamine + CMP + H2O  (cytosol)
   Genes: WP_000964141.1 or B574_RS38460

202. S-Adenosyl-L-Methionine:Ethanolamine-Phosphate N-Methyltransferase, EC 2.1.1.103
   S-Adenosyl-L-methionine + O-phosphonatoethanaminium(1-) <-> N-methylethanolaminium phosphate(1-) + S-Adenosyl-L-homocysteine + H+  (cytosol)
   Genes: WP_000138962.1

203. CTP:N-methylethanolamine-phosphate cytidylyltransferase
   N-methylethanolaminium phosphate(1-) + CTP + H+ <-> CDP-N-methylethanolamine + Diphosphate  (cytosol)
   Genes: B574_RS30335 or WP_000741650.1

Subsystem: Glycerophospholipid metabolism